Vitamin B2 (riboflaavin) metabolism in an organism or community that the file does not name
Subsystem of Aphid Buchnera Hamiltonella multi-compartment model (na423/Aphid_symbiosis), a genome-scale metabolic model of an organism or community that the file does not name. It holds 8 reactions and 6 genes.

1. APBCBUC_FMNRx2, EC 1.5.1.38, 1.5.1.-, 1.5.1.39
   FMN + H+ + NADPH -> Reduced FMN + NADP+  (buchnera)
   Genes: BU428

2. APBCAPI_FLVR, EC 1.5.1.30
   H+ + NADPH + Riboflavin -> NADP+ + Reduced riboflavin  (aphid)
   Genes: ACYPI009272

3. APBCAPI_FMNRx2
   FMN + H+ + NADPH -> Reduced FMN + NADP+  (aphid)

4. HAMIHAM_FMNAT, EC 2.7.7.2
   ATP + FMN + H+ -> FAD + Diphosphate  (hamiltonella)
   Genes: PROKKA_00134

5. HAMIHAM_FADRx2, EC 1.5.1.45, 1.5.1.30
   FAD + H+ + NADPH -> FADH2 + NADP+  (hamiltonella)
   Genes: PROKKA_00516

6. HAMIHAM_FMNRx, EC 1.5.1.41, 1.5.1.42, 1.5.1.-, 1.5.1.39
   FMN + H+ + NADH -> Reduced FMN + NAD+  (hamiltonella)
   Genes: PROKKA_00316

7. HAMIHAM_ACP1_FMN, EC 3.1.3.2
   FMN + H2O -> Phosphate + Riboflavin  (hamiltonella)
   Genes: PROKKA_01079

8. HAMIHAM_FLVR, EC 1.5.1.41, 1.5.1.30
   H+ + NADPH + Riboflavin -> NADP+ + Reduced riboflavin  (hamiltonella)
   Genes: PROKKA_00516

Genes: BU428, ACYPI009272, PROKKA_00134, PROKKA_00516, PROKKA_00316, PROKKA_01079